Miscellaneous in Homo sapiens
Subsystem of platelet (rlecover007/CHEME7700_FinalProject), a genome-scale metabolic model of Homo sapiens. It holds 7 reactions and 24 genes.

1. alcohol dehydrogenase (methanol), EC 1.1.1.244
   Methanol + NAD+ ⇌ Formaldehyde + H+ + NADH  (cytoplasm)
   Genes: (ADH7) or (ADH6) or (ADH1C and ADH1A) or (ADH5) or (ADH1B) or (ADHFE1) or (ADH1B and ADH1A) or (PTGR3) or (ADH1A) or (ADH1B and ADH1C) or (PTGR3) or (ADH4) or (ADH1C)

2. catalase A, peroxisomal, EC 1.11.1.21, 1.11.1.6
   2 Hydrogen peroxide → 2 H2O + O2  (peroxisome)
   Genes: CAT

3. carboxylic acid dissociation
   CO2 + H2O ⇌ carbonic acid  (cytoplasm)
   Genes: (CA3) or (CA12) or (CA13) or (CA4) or (CA7) or (CA14) or (CA7) or (CA12) or (CA1) or (CA9) or (CA2)

4. carboxylic acid dissociation
   H+ + Bicarbonate ⇌ carbonic acid  (cytoplasm)

5. inorganic diphosphatase, endoplasmic reticulum, EC 3.6.1.1
   H2O + Diphosphate → H+ + 2 Phosphate  (endoplasmic_reticulum)
   Genes: (G6PC1) or (G6PC3) or (G6PC2)

6. Peroxidase (multiple substrates), EC 1.11.1.21, 1.11.1.6, 1.11.1.7
   Hydrogen peroxide + Methanol → Formaldehyde + 2 H2O  (cytoplasm)
   Genes: EPX

7. Peroxidase (multiple substrates), EC 1.11.1.21, 1.11.1.6, 1.11.1.7
   Hydrogen peroxide + Methanol → Formaldehyde + 2 H2O  (lysosome)
   Genes: MPO

Genes: ADH7, ADH6, ADH1C, ADH1A, ADH5, ADH1B, ADHFE1, PTGR3, ADH4, CAT, CA3, CA12, CA13, CA4, CA7, CA14, CA1, CA9, CA2, G6PC1, G6PC3, G6PC2, EPX, MPO